Anaplerotic Reactions in an organism or community that the file does not name
Subsystem of SRR9220471.asm1 (Gibbons-Lab/2021_microbiome_course_data), a genome-scale metabolic model of an organism or community that the file does not name. It holds 3 reactions and 4 genes.
The model file names no subsystems; reactions are grouped by the subsystem or pathway that their identifiers have in BiGG, VMH, KEGG or MetaCyc, so a group may be only a fragment of its pathway.

1. Inorganic diphosphatase (PPA), EC 3.6.1.1
   H2O + Diphosphate => H+ + 2 Phosphate  (cytosol)
   Genes: k141_21_179 or k141_21_362 or k141_23_43

2. Inorganic triphosphatase (PPA2), EC 3.6.1.25
   H2O + Inorganic triphosphate => H+ + Phosphate + Diphosphate  (cytosol)
   Genes: k141_21_362

3. Phosphoenolpyruvate carboxylase (PPC), EC 4.1.1.31
   CO2 + H2O + Phosphoenolpyruvate => H+ + Oxaloacetate + Phosphate  (cytosol)
   Genes: k141_19_39

Genes: k141_21_179, k141_21_362, k141_23_43, k141_19_39